D-Glutamine and D-glutamate metabolism in Lacticaseibacillus zeae DSM 20178 = KCTC 3804
Subsystem of Lactobacillus zeae DSM 20178 = KCTC 3804 (Tjmoutinho/Lactobacillus), a genome-scale metabolic model of Lacticaseibacillus zeae DSM 20178 = KCTC 3804. It holds 3 reactions and 3 genes.
The model file names no subsystems; reactions are grouped by the subsystem or pathway that their identifiers have in BiGG, VMH, KEGG or MetaCyc, so a group may be only a fragment of its pathway.

1. glutamate racemase (rxn00193_c), EC 5.1.1.3
   L-Glutamate ⇌ D-Glutamate  (cytosol)
   Genes: 1423816_._3_._peg_._1757 or 1423816_._3_._peg_._1608

2. UDP-N-acetylmuramoyl-L-alanine:D-glutamate ligase(ADP-forming) (rxn02008_c), EC 6.3.2.9
   ATP + D-Glutamate + UDP-N-acetylmuramoyl-L-alanine → ADP + Phosphate + H+ + UDP-N-acetylmuramoyl-L-alanyl-D-glutamate  (cytosol)
   Genes: 1423816_._3_._peg_._446

3. UDP-N-acetylmuramate:L-alanine ligase (ADP-forming) (rxn02286_c), EC 6.3.2.8
   ATP + L-Alanine + UDP-MurNAc → ADP + Phosphate + H+ + UDP-N-acetylmuramoyl-L-alanine  (cytosol)